iABA974 (AzizBenA/iABA974_SoF1_GEM): Redox Metabolism
Organism: an organism or community that the file does not name
4 reactions and 6 genes.
The model file names no subsystems; reactions are grouped by the subsystem or pathway that their identifiers have in BiGG, VMH, KEGG or MetaCyc, so a group may be only a fragment of its pathway.

reaction | equation | compartment | EC | gene rule | PMID
Aldehyde dehydrogenase  formaldehyde  NAD | Formaldehyde + H2O + NAD+ → Formate + 2 H+ + NADH | cytosol | 1.2.1.46 | AAFOLC_08760 or AAFOLC_11865 or AAFOLC_19960 | -
Nitronate Monooxygenase | Reduced FMN + O2 + Ethylnitronate → Acetaldehyde + FMN + Nitrite + H2O | cytosol | - | AAFOLC_19415 | -
CMCBTFL | Carboxymycobactin T (R=8 carbon, final carbon is carboxyl group) [cytosol] + Iron (Fe3+) [extracellular space] → Iron(III) chelated carboxymycobactin T (R=8 carbon, final carbon is carboxyl group) [cytosol] | several | - | AAFOLC_07165 and AAFOLC_18485 | -
CMCBTFU | Iron(III) chelated carboxymycobactin T (R=8 carbon, final carbon is carboxyl group) → Carboxymycobactin T (R=8 carbon, final carbon is carboxyl group) + Iron (Fe3+) | cytosol | - | AAFOLC_07165 and AAFOLC_18485 | -